One subsystem of AGORA 1.03 Vibrio mimicus MB-451, a genome-scale metabolic model of Vibrio mimicus MB-451: 21 reactions and 22 genes.

reaction | equation | compartment | EC | gene rule | PMID
L-aspartate oxidase | L-aspartate(1-) + H2O + O2 => Hydrogen peroxide + Ammonium + Oxaloacetate | cytosol | 1.4.3.16, 1.4.3.2 | g.2920.peg.1739 | -
L-aspartate oxidase | L-aspartate(1-) + Fumarate => H+ + Iminoaspartate + Succinate | cytosol | 1.5.99 | - | -
quinolinate synthase | Dihydroxyacetone phosphate + Iminoaspartate => 2 H2O + phosphate + quinolinate(2-) | cytosol | 2.5.1.72 | 675806.3.peg.900 | -
Nicotinate-Nucleotide Diphosphorylase (Carboxylating) | 2 H+ + 5-Phospho-alpha-D-ribose 1-diphosphate + quinolinate(2-) => CO2 + Nicotinate D-ribonucleotide + Diphosphate | cytosol | 2.4.2.19 | 675806.3.peg.327 | -
Nicotinate-Nucleotide Adenylyltransferase | ATP + H+ + Nicotinate D-ribonucleotide => Deamino-NAD+ + Diphosphate | cytosol | 2.7.7.1, 2.7.7.18 | 675806.3.peg.2695 | -
NAD synthase (nh3) | ATP + Deamino-NAD+ + Ammonium => AMP + H+ + NAD+ + Diphosphate | cytosol | 6.3.1.5, 6.3.5.1 | 675806.3.peg.2696 | -
NAD Synthase (Glutamine-Hydrolysing) | ATP + Deamino-NAD+ + L-glutamine + H2O => AMP + L-glutamate(1-) + H+ + NAD+ + Diphosphate | cytosol | 6.3.5.1 | - | -
Nicotinate-nucleotide dimethylbenzimidazole phosphoribosyltransferase | 5,6-Dimethylbenzimidazole + Nicotinate D-ribonucleotide => N1-(5-Phospho-alpha-D-ribosyl)-5,6-dimethylbenzimidazole + H+ + Nicotinate | cytosol | 2.4.2.21 | g.2920.peg.770 | -
NAPRTase | H+ + Nicotinate + 5-Phospho-alpha-D-ribose 1-diphosphate => Nicotinate D-ribonucleotide + Diphosphate | cytosol | 2.4.2.11 | g.2920.peg.2019 | -
Nicotinate D-Ribonucleotide Phosphohydrolase | H2O + Nicotinate D-ribonucleotide => Nicotinate D-ribonucleoside + phosphate | cytosol | 3.1.3.-, 3.1.3.5 | g.2920.peg.3453 or g.2920.peg.2876 or g.2920.peg.2765 or g.2920.peg.2534 | -
nucleotide phosphatase | H+ + Nicotinate + alpha-D-Ribose 1-phosphate <=> Nicotinate D-ribonucleoside + phosphate | cytosol | 2.4.2.1 | g.2920.peg.3651 or g.2920.peg.2880 | -
L-aspartate oxidase | L-aspartate(1-) + O2 => Hydrogen peroxide + H+ + Iminoaspartate | cytosol | 1.4.3.16 | g.2920.peg.1739 | -
L-aspartate oxidase | L-aspartate(1-) + FMN => Reduced FMN + H+ + Iminoaspartate | cytosol | - | 675806.3.peg.277 | -
NAD Kinase | ATP + NAD+ => ADP + H+ + NADP+ | cytosol | 2.7.1.23 | g.2920.peg.464 | -
NAD kinase (dTTP) | dTTP + NAD+ => dTDP + H+ + NADP+ | cytosol | 2.7.1.23 | g.2920.peg.464 | -
nicotinamide-nucleotide adenylyltransferase | ATP + H+ + NMN => NAD+ + Diphosphate | cytosol | 2.7.7.1, 2.7.7.18 | g.2920.peg.1112 | -
NMN phosphatase | ADP + H+ + NMN => ATP + N-Ribosylnicotinamide | cytosol | - | g.2920.peg.1368 | -
Purine-Nucleoside Phosphorylase | phosphate + N-Ribosylnicotinamide <=> H+ + Nicotinamide + alpha-D-Ribose 1-phosphate | cytosol | 2.4.2, 2.4.2.1 | (g.2920.peg.2880 or g.2920.peg.3651) or g.2920.peg.1671 | -
nicotinamidase | H2O + Nicotinamide => Nicotinate + Ammonium | cytosol | 3.5.1.19 | g.2920.peg.3484 | -
NAD(P) transhydrogenase (B-specific) | NAD+ + NADPH <=> NADH + NADP+ | cytosol | - | g.2920.peg.1082 or g.2920.peg.2355 or g.2920.peg.2180 | -
NAD(P) transhydrogenase | 2 H+ [extracellular space] + NADH [cytosol] + NADP+ [cytosol] => 2 H+ [cytosol] + NAD+ [cytosol] + NADPH [cytosol] | several | 1.6.1.1 | (g.2920.peg.2355 and g.2920.peg.2180) or g.2920.peg.1082 | -

Subsystem: NAD metabolism